eciML1515_batch (ecModels, model): Reactions with no subsystem (part 15 of 16)
Organism: Escherichia coli str. K-12 substr. MG1655
3793 reactions and 1259 genes.

- 35.5498 prot_pool -> prot_P23200 in the cytosol. draw_prot_P23200, encoded by mglC.
- 43.6415 prot_pool -> prot_P23256 in the cytosol. draw_prot_P23256, encoded by malY.
- 23.4563 prot_pool -> prot_P23331 in the cytosol. draw_prot_P23331, encoded by tdk.
- 27.3839 prot_pool -> prot_P23522 in the cytosol. draw_prot_P23522, encoded by garL.
- 39.104 prot_pool -> prot_P23524 in the cytosol. draw_prot_P23524, encoded by garK.
- 87.4344 prot_pool -> prot_P23538 in the cytosol. draw_prot_P23538, encoded by ppsA.
- 39.7829 prot_pool -> prot_P23721 in the cytosol. draw_prot_P23721, encoded by serC.
- 52.8014 prot_pool -> prot_P23830 in the cytosol. draw_prot_P23830, encoded by pssA.
- 52.558 prot_pool -> prot_P23845 in the cytosol. draw_prot_P23845, encoded by cysN.
- 11.4752 prot_pool -> prot_P23857 in the cytosol. draw_prot_P23857, encoded by pspE.
- 35.8842 prot_pool -> prot_P23871 in the cytosol. draw_prot_P23871, encoded by hemH.
- 33.8712 prot_pool -> prot_P23876 in the cytosol. draw_prot_P23876, encoded by fepD.
- 34.9101 prot_pool -> prot_P23877 in the cytosol. draw_prot_P23877, encoded by fepG.
- 29.7839 prot_pool -> prot_P23878 in the cytosol. draw_prot_P23878, encoded by fepC.
- 53.4182 prot_pool -> prot_P23883 in the cytosol. draw_prot_P23883, encoded by puuC.
- NAD+ + 3-Hydroxypropanal + H2O + 0.1634 prot_P23883 -> 2 H+ + NADH + 3-Hydroxypropanoate in the cytosol. 3-Hydroxypropanal Dehydrogenase (No1), encoded by puuC.
- 45.3657 prot_pool -> prot_P23893 in the cytosol. draw_prot_P23893, encoded by hemL.
- 42.347 prot_pool -> prot_P23908 in the cytosol. draw_prot_P23908, encoded by argE.
- 32.4995 prot_pool -> prot_P23917 in the cytosol. draw_prot_P23917, encoded by mak.
- 57.0654 prot_pool -> prot_P23930 in the cytosol. draw_prot_P23930, encoded by lnt.
- 82.415 prot_pool -> prot_P24169 in the cytosol. draw_prot_P24169, encoded by speF.
- 35.5435 prot_pool -> prot_P24173 in the cytosol. draw_prot_P24173, encoded by waaC.
- 53.0158 prot_pool -> prot_P24174 in the cytosol. draw_prot_P24174, encoded by cpsB.
- 50.4621 prot_pool -> prot_P24175 in the cytosol. draw_prot_P24175, encoded by cpsG.
- 49.3203 prot_pool -> prot_P24182 in the cytosol. draw_prot_P24182, encoded by accC.
- 112.962 prot_pool -> prot_P24183 in the cytosol. draw_prot_P24183, encoded by fdnG.
- 31.0435 prot_pool -> prot_P24186 in the cytosol. draw_prot_P24186, encoded by folD.
- 35.6594 prot_pool -> prot_P24203 in the cytosol. draw_prot_P24203, encoded by yjiA.
- 37.4102 prot_pool -> prot_P24205 in the cytosol. draw_prot_P24205, encoded by lpxM.
- 44.8376 prot_pool -> prot_P24215 in the cytosol. draw_prot_P24215, encoded by uxuA.
- 14.0521 prot_pool -> prot_P24224 in the cytosol. draw_prot_P24224, encoded by acpS.
- 51.798 prot_pool -> prot_P24228 in the cytosol. draw_prot_P24228, encoded by dacB.
- 43.8672 prot_pool -> prot_P24232 in the cytosol. draw_prot_P24232, encoded by hmp.
- 2 O2 + 2 Nitric oxide + NADPH + 4.1459e-07 prot_P24232 -> H+ + NADP + 2 Nitrate in the cytosol. Nitric oxide dioxygenase (No1), encoded by hmp.
- 2 H+ + Ubiquinol-8 + Nitrate -> pmet_NO3R1pp in the cytosol. Nitrate reductase (Ubiquinol-8) (periplasm) (arm), encoded by (narY and narZ and narW and narV) or (narG and narI and narJ and narH).
- 2 O2 + 2 Nitric oxide + NADH + 3.3467e-06 prot_P24232 -> H+ + NAD+ + 2 Nitrate in the cytosol. Nitric oxide dioxygenase (No1), encoded by hmp.
- 53.9343 prot_pool -> prot_P24240 in the cytosol. draw_prot_P24240, encoded by ascB.
- 51.0257 prot_pool -> prot_P24241 in the cytosol. draw_prot_P24241, encoded by ascF.
- 22.5305 prot_pool -> prot_P25397 in the cytosol. draw_prot_P25397, encoded by tehB.
- 39.3586 prot_pool -> prot_P25437 in the cytosol. draw_prot_P25437, encoded by frmA.
- NAD+ + Hydroxymethylglutathione + 6.269e-07 prot_P25437 -> H+ + S-Formylglutathione + NADH in the cytosol. Formaldehyde dehydrogenase (No1), encoded by frmA.
- H2O + S-Formylglutathione -> pmet_SFGTHi in the cytosol. S-Formylglutathione hydralase (arm), encoded by yeiG or frmB.
- pmet_SFGTHi + 9.7466e-06 prot_P33018 -> H+ + Reduced glutathione + Formate in the cytosol. S-Formylglutathione hydralase (No1), encoded by yeiG.
- pmet_SFGTHi + 9.7466e-06 prot_P51025 -> H+ + Reduced glutathione + Formate in the cytosol. S-Formylglutathione hydralase (No2), encoded by frmB.
- H+ + S-Formylglutathione + NADH + 1.6876e-07 prot_P25437 -> NAD+ + Hydroxymethylglutathione in the cytosol. Formaldehyde dehydrogenase (reversible) (No1), encoded by frmA.
- 97.6764 prot_pool -> prot_P25516 in the cytosol. draw_prot_P25516, encoded by acnA.
- 48.3267 prot_pool -> prot_P25519 in the cytosol. draw_prot_P25519, encoded by hflX.
- 47.5906 prot_pool -> prot_P25524 in the cytosol. draw_prot_P25524, encoded by codA.
- 51.7196 prot_pool -> prot_P25526 in the cytosol. draw_prot_P25526, encoded by gabD.
- 42.288 prot_pool -> prot_P25534 in the cytosol. draw_prot_P25534, encoded by ubiH.
- 44.2444 prot_pool -> prot_P25535 in the cytosol. draw_prot_P25535, encoded by ubiI.
- 21.5152 prot_pool -> prot_P25536 in the cytosol. draw_prot_P25536, encoded by yhdE.
- 40.3381 prot_pool -> prot_P25539 in the cytosol. draw_prot_P25539, encoded by ribD.
- 54.8708 prot_pool -> prot_P25552 in the cytosol. draw_prot_P25552, encoded by gpp.
- 52.2723 prot_pool -> prot_P25553 in the cytosol. draw_prot_P25553, encoded by aldA.
- 84.6728 prot_pool -> prot_P25665 in the cytosol. draw_prot_P25665, encoded by metE.
- 75.712 prot_pool -> prot_P25718 in the cytosol. draw_prot_P25718, encoded by malS.
- 42.2837 prot_pool -> prot_P25740 in the cytosol. draw_prot_P25740, encoded by waaG.
- 30.8721 prot_pool -> prot_P25741 in the cytosol. draw_prot_P25741, encoded by waaP.
- 38.7304 prot_pool -> prot_P25742 in the cytosol. draw_prot_P25742, encoded by waaQ.
- 45.0684 prot_pool -> prot_P25889 in the cytosol. draw_prot_P25889, encoded by preA.
- 18.0786 prot_pool -> prot_P26281 in the cytosol. draw_prot_P26281, encoded by folK.
- 47.9849 prot_pool -> prot_P26365 in the cytosol. draw_prot_P26365, encoded by amiB.
- 42.4236 prot_pool -> prot_P26458 in the cytosol. draw_prot_P26458, encoded by appB.
- 57.9194 prot_pool -> prot_P26459 in the cytosol. draw_prot_P26459, encoded by appC.
- 18.7768 prot_pool -> prot_P26602 in the cytosol. draw_prot_P26602, encoded by ubiC.
- 56.6387 prot_pool -> prot_P26612 in the cytosol. draw_prot_P26612, encoded by amyA.
- 63.1968 prot_pool -> prot_P26616 in the cytosol. draw_prot_P26616, encoded by maeA.
- 34.7235 prot_pool -> prot_P26646 in the cytosol. draw_prot_P26646, encoded by yhdH.
- 27.4529 prot_pool -> prot_P26647 in the cytosol. draw_prot_P26647, encoded by plsC.
- 36.73 prot_pool -> prot_P27126 in the cytosol. draw_prot_P27126, encoded by waaS.
- 40.8255 prot_pool -> prot_P27127 in the cytosol. draw_prot_P27127, encoded by waaB.
- 39.4227 prot_pool -> prot_P27128 in the cytosol. draw_prot_P27128, encoded by waaO.
- 39.0399 prot_pool -> prot_P27129 in the cytosol. draw_prot_P27129, encoded by waaJ.
- 27.4607 prot_pool -> prot_P27240 in the cytosol. draw_prot_P27240, encoded by waaY.
- 32.9198 prot_pool -> prot_P27241 in the cytosol. draw_prot_P27241, encoded by waaZ.
- 41.7289 prot_pool -> prot_P27242 in the cytosol. draw_prot_P27242, encoded by waaU.
- 46.8772 prot_pool -> prot_P27243 in the cytosol. draw_prot_P27243, encoded by waaL.
- 38.2142 prot_pool -> prot_P27247 in the cytosol. draw_prot_P27247, encoded by plsX.
- 40.1463 prot_pool -> prot_P27248 in the cytosol. draw_prot_P27248, encoded by gcvT.
- 36.5015 prot_pool -> prot_P27250 in the cytosol. draw_prot_P27250, encoded by ahr.
- 77.8707 prot_pool -> prot_P27253 in the cytosol. draw_prot_P27253, encoded by scpA.
- 36.7036 prot_pool -> prot_P27254 in the cytosol. draw_prot_P27254, encoded by argK.
- 47.3453 prot_pool -> prot_P27278 in the cytosol. draw_prot_P27278, encoded by nadR.
- 35.5891 prot_pool -> prot_P27300 in the cytosol. draw_prot_P27300, encoded by lpxK.
- 72.2111 prot_pool -> prot_P27302 in the cytosol. draw_prot_P27302, encoded by tktA.
- 51.5599 prot_pool -> prot_P27306 in the cytosol. draw_prot_P27306, encoded by sthA.
- NAD+ + NADPH + 1.6544e-06 prot_P27306 -> NADP + NADH in the cytosol. NAD transhydrogenase (No1), encoded by sthA.
- 72.0929 prot_pool -> prot_P27550 in the cytosol. draw_prot_P27550, encoded by acs.
- 42.2442 prot_pool -> prot_P27828 in the cytosol. draw_prot_P27828, encoded by wecB.
- 45.8384 prot_pool -> prot_P27829 in the cytosol. draw_prot_P27829, encoded by wecC.
- 39.7534 prot_pool -> prot_P27830 in the cytosol. draw_prot_P27830, encoded by rffG.
- 24.2202 prot_pool -> prot_P27832 in the cytosol. draw_prot_P27832, encoded by rffC.
- 41.9007 prot_pool -> prot_P27833 in the cytosol. draw_prot_P27833, encoded by wecE.
- 51.5167 prot_pool -> prot_P27835 in the cytosol. draw_prot_P27835, encoded by wzyE.
- 27.9279 prot_pool -> prot_P27836 in the cytosol. draw_prot_P27836, encoded by rffM.
- 29.7075 prot_pool -> prot_P27848 in the cytosol. draw_prot_P27848, encoded by yigL.
- 21.2492 prot_pool -> prot_P28248 in the cytosol. draw_prot_P28248, encoded by dcd.
- 29.7149 prot_pool -> prot_P28305 in the cytosol. draw_prot_P28305, encoded by pabC.
- 38.247 prot_pool -> prot_P28306 in the cytosol. draw_prot_P28306, encoded by mltG.
- 84.4245 prot_pool -> prot_P28629 in the cytosol. draw_prot_P28629, encoded by adiA.
- 29.4312 prot_pool -> prot_P28635 in the cytosol. draw_prot_P28635, encoded by metQ.
- ATP [cytosol] + L-Methionine [periplasm] + H2O [cytosol] + 9.7466e-07 prot_P28635 [cytosol] + 9.7466e-07 prot_P30750 [cytosol] + 9.7466e-07 prot_P31547 [cytosol] -> H+ [cytosol] + ADP [cytosol] + L-Methionine [cytosol] + Phosphate [cytosol]. L-methionine transport via ABC system (periplasm) (No1), encoded by metI and metQ and metN.
- ATP [cytosol] + H2O [cytosol] + D-Methionine [periplasm] + 9.7466e-07 prot_P28635 [cytosol] + 9.7466e-07 prot_P30750 [cytosol] + 9.7466e-07 prot_P31547 [cytosol] -> H+ [cytosol] + D-Methionine [cytosol] + ADP [cytosol] + Phosphate [cytosol]. D-methionine transport via ABC system (periplasm) (No1), encoded by metI and metN and metQ.
- 27.7507 prot_pool -> prot_P28861 in the cytosol. draw_prot_P28861, encoded by fpr.
- 80.0217 prot_pool -> prot_P28903 in the cytosol. draw_prot_P28903, encoded by nrdD.
- 63.8371 prot_pool -> prot_P28904 in the cytosol. draw_prot_P28904, encoded by treC.
- 38.8444 prot_pool -> prot_P29012 in the cytosol. draw_prot_P29012, encoded by dadX.
- 35.4764 prot_pool -> prot_P29208 in the cytosol. draw_prot_P29208, encoded by menC.
- 39.2478 prot_pool -> prot_P29680 in the cytosol. draw_prot_P29680, encoded by hemE.
- 32.7617 prot_pool -> prot_P30011 in the cytosol. draw_prot_P30011, encoded by nadC.
- 39.5168 prot_pool -> prot_P30125 in the cytosol. draw_prot_P30125, encoded by leuB.
- 22.4872 prot_pool -> prot_P30126 in the cytosol. draw_prot_P30126, encoded by leuD.
- 70.8498 prot_pool -> prot_P30136 in the cytosol. draw_prot_P30136, encoded by thiC.
- 23.0152 prot_pool -> prot_P30137 in the cytosol. draw_prot_P30137, encoded by thiE.
- 26.9697 prot_pool -> prot_P30138 in the cytosol. draw_prot_P30138, encoded by thiF.
- 26.8959 prot_pool -> prot_P30139 in the cytosol. draw_prot_P30139, encoded by thiG.
- 43.3199 prot_pool -> prot_P30140 in the cytosol. draw_prot_P30140, encoded by thiH.
- 29.3771 prot_pool -> prot_P30147 in the cytosol. draw_prot_P30147, encoded by hyi.
- 33.5727 prot_pool -> prot_P30235 in the cytosol. draw_prot_P30235, encoded by psuK.
- Pseudouridine + ATP + 4.4803e-06 prot_P30235 -> H+ + ADP + Pseudouridine 5 phosphate in the cytosol. Pseudouridine kinase (No1), encoded by psuK.
- 48.7526 prot_pool -> prot_P30744 in the cytosol. draw_prot_P30744, encoded by sdaB.
- 37.3461 prot_pool -> prot_P30745 in the cytosol. draw_prot_P30745, encoded by moaA.
- 8.7578 prot_pool -> prot_P30748 in the cytosol. draw_prot_P30748, encoded by moaD.
- 16.9809 prot_pool -> prot_P30749 in the cytosol. draw_prot_P30749, encoded by moaE.
- 37.788 prot_pool -> prot_P30750 in the cytosol. draw_prot_P30750, encoded by metN.
- 26.9292 prot_pool -> prot_P30859 in the cytosol. draw_prot_P30859, encoded by artI.
- 26.8291 prot_pool -> prot_P30860 in the cytosol. draw_prot_P30860, encoded by artJ.
- 29.4365 prot_pool -> prot_P30863 in the cytosol. draw_prot_P30863, encoded by dkgB.
- 28.2371 prot_pool -> prot_P31057 in the cytosol. draw_prot_P31057, encoded by panB.
- 80.6993 prot_pool -> prot_P31119 in the cytosol. draw_prot_P31119, encoded by aas.
- 47.5432 prot_pool -> prot_P31120 in the cytosol. draw_prot_P31120, encoded by glmM.
- 33.8632 prot_pool -> prot_P31129 in the cytosol. draw_prot_P31129, encoded by dgcZ.
- 40.8392 prot_pool -> prot_P31133 in the cytosol. draw_prot_P31133, encoded by potF.
- 41.9304 prot_pool -> prot_P31134 in the cytosol. draw_prot_P31134, encoded by potG.
- 35.4893 prot_pool -> prot_P31135 in the cytosol. draw_prot_P31135, encoded by potH.
- 30.8116 prot_pool -> prot_P31142 in the cytosol. draw_prot_P31142, encoded by sseA.
- 88.0783 prot_pool -> prot_P31434 in the cytosol. draw_prot_P31434, encoded by yicI.
- Isoprimeverose + H2O + 5.4148e-06 prot_P31434 -> D-Glucose + D-Xylose in the cytosol. ?-D-xyloside xylohydrolase (No1), encoded by yicI.
- 63.7389 prot_pool -> prot_P31441 in the cytosol. draw_prot_P31441, encoded by adeD.
- 31.3733 prot_pool -> prot_P31459 in the cytosol. draw_prot_P31459, encoded by dgoK.
- ATP + 2-Dehydro-3-deoxy-D-galactonate + 4.4803e-06 prot_P31459 -> H+ + ADP + 2-Dehydro-3-deoxy-D-galactonate 6-phosphate in the cytosol. 2-dehydro-3-deoxygalactonokinase (No1), encoded by dgoK.
- 24.6641 prot_pool -> prot_P31467 in the cytosol. draw_prot_P31467, encoded by yieH.
- 46.7538 prot_pool -> prot_P31545 in the cytosol. draw_prot_P31545, encoded by efeB.
- 23.2559 prot_pool -> prot_P31547 in the cytosol. draw_prot_P31547, encoded by metI.
- 24.999 prot_pool -> prot_P31548 in the cytosol. draw_prot_P31548, encoded by thiQ.
- ATP [cytosol] + H2O [cytosol] + Thiamin [periplasm] + 9.7466e-07 prot_P31548 [cytosol] + 9.7466e-07 prot_P31549 [cytosol] + 9.7466e-07 prot_P31550 [cytosol] -> H+ [cytosol] + ADP [cytosol] + Phosphate [cytosol] + Thiamin [cytosol]. Thiamine transport via ABC system (periplasm) (No1), encoded by thiQ and thiB and thiP.
- ATP + Thiamin + 4.4803e-06 prot_P75948 -> H+ + ADP + Thiamin monophosphate in the cytosol. Thiamine kinase (No1), encoded by thiK.
- 59.5329 prot_pool -> prot_P31549 in the cytosol. draw_prot_P31549, encoded by thiP.
- 36.163 prot_pool -> prot_P31550 in the cytosol. draw_prot_P31550, encoded by thiB.
- 28.19 prot_pool -> prot_P31551 in the cytosol. draw_prot_P31551, encoded by caiD.
- 58.5585 prot_pool -> prot_P31552 in the cytosol. draw_prot_P31552, encoded by caiC.
- 89.6702 prot_pool -> prot_P31554 in the cytosol. draw_prot_P31554, encoded by lptD.
- 45.1263 prot_pool -> prot_P31572 in the cytosol. draw_prot_P31572, encoded by caiB.
- 31.1902 prot_pool -> prot_P31658 in the cytosol. draw_prot_P31658, encoded by hchA.
- 43.1018 prot_pool -> prot_P31660 in the cytosol. draw_prot_P31660, encoded by prpC.
- 31.5975 prot_pool -> prot_P31663 in the cytosol. draw_prot_P31663, encoded by panC.
- 53.6107 prot_pool -> prot_P31677 in the cytosol. draw_prot_P31677, encoded by otsA.
- 29.1751 prot_pool -> prot_P31678 in the cytosol. draw_prot_P31678, encoded by otsB.
- 54.65 prot_pool -> prot_P31806 in the cytosol. draw_prot_P31806, encoded by nnr.
- 49.292 prot_pool -> prot_P31979 in the cytosol. draw_prot_P31979, encoded by nuoF.
- 36.1408 prot_pool -> prot_P32055 in the cytosol. draw_prot_P32055, encoded by fcl.
- 18.2733 prot_pool -> prot_P32056 in the cytosol. draw_prot_P32056, encoded by gmm.
- 37.9255 prot_pool -> prot_P32099 in the cytosol. draw_prot_P32099, encoded by lplA.
- ATP + Lipoate + 0.0020886 prot_P32099 -> Diphosphate + Lipoyl-AMP in the cytosol. Lipoate-ATP adenylate transferase (No1), encoded by lplA.
- Lipoyl-AMP + 0.0010767 prot_P32099 -> Lipoate (protein bound) + AMP in the cytosol. Lipoyl-adenylate protein ligase (No1), encoded by lplA.
- 19.3632 prot_pool -> prot_P32125 in the cytosol. draw_prot_P32125, encoded by mobB.
- 52.7286 prot_pool -> prot_P32131 in the cytosol. draw_prot_P32131, encoded by hemN.
- 77.2741 prot_pool -> prot_P32138 in the cytosol. draw_prot_P32138, encoded by yihQ.
- 1-(?-D-sulfoquinovosyl)glycerol + H2O + 1.9425e-05 prot_P32138 -> Sulphoquinovose + Glycerol in the cytosol. Sulfoquinovosidase (No1), encoded by yihQ.
- Sulphoquinovose + 3.0864e-08 prot_P32140 -> 6-deoxy-6-sulphofructose in the cytosol. Sulfoquinovose isomerase (No1), encoded by yihS.
- 6-deoxy-6-sulphofructose + ATP + 4.4803e-06 prot_P32143 -> H+ + ADP + 6-deoxy-6-sulphofructose 1-phosphate in the cytosol. 6-deoxy-6-sulfofructose kinase (No1), encoded by yihV.
- 6-deoxy-6-sulphofructose 1-phosphate + 5.3316e-07 prot_P32141 -> Dihydroxyacetone phosphate + Sulpholactaldehyde in the cytosol. 6-deoxy-6-sulfofructose-1-phosphate aldolase (No1), encoded by yihT.
- 47.4321 prot_pool -> prot_P32140 in the cytosol. draw_prot_P32140, encoded by yihS.
- 31.9829 prot_pool -> prot_P32141 in the cytosol. draw_prot_P32141, encoded by yihT.
- 31.7274 prot_pool -> prot_P32143 in the cytosol. draw_prot_P32143, encoded by yihV.
- 33.5938 prot_pool -> prot_P32166 in the cytosol. draw_prot_P32166, encoded by menA.
- 30.1452 prot_pool -> prot_P32169 in the cytosol. draw_prot_P32169, encoded by rhaD.
- 47.1991 prot_pool -> prot_P32170 in the cytosol. draw_prot_P32170, encoded by rhaA.
- L-Rhamnose + 7.4272e-07 prot_P32170 -> L-Rhamnulose in the cytosol. L-rhamnose isomerase (No1), encoded by rhaA.
- ATP + L-Rhamnulose + 4.4803e-06 prot_P32171 -> H+ + ADP + L-Rhamnulose 1-phosphate in the cytosol. Rhamnulokinase (No1), encoded by rhaB.
- L-Rhamnulose + 1.6178e-07 prot_P32170 -> L-Rhamnose in the cytosol. L-rhamnose isomerase (reversible) (No1), encoded by rhaA.
- L-Lyxose + 3.0864e-07 prot_P32170 -> L-Xylulose in the cytosol. Lyxose isomerase (No1), encoded by rhaA.
- ATP + L-Xylulose -> pmet_XYLK2 in the cytosol. L-xylulokinase (arm), encoded by araB or lyxK.
- 3.9683e-06 prot_P37677 + pmet_XYLK2 -> H+ + L-Xylulose 5-phosphate + ADP in the cytosol. L-xylulokinase (No2), encoded by lyxK.
- 54.0686 prot_pool -> prot_P32171 in the cytosol. draw_prot_P32171, encoded by rhaB.
- 21.6427 prot_pool -> prot_P32173 in the cytosol. draw_prot_P32173, encoded by mobA.
- 112.548 prot_pool -> prot_P32176 in the cytosol. draw_prot_P32176, encoded by fdoG.
- 27.389 prot_pool -> prot_P32662 in the cytosol. draw_prot_P32662, encoded by gph.
- 2-Phosphoglycolate + H2O + 2.9551e-06 prot_P32662 -> Glycolate + Phosphate in the cytosol. Phosphoglycolate phosphatase (No1), encoded by gph.
- 29.6887 prot_pool -> prot_P32664 in the cytosol. draw_prot_P32664, encoded by nudC.
- 23.555 prot_pool -> prot_P32669 in the cytosol. draw_prot_P32669, encoded by fsaB.
- 85.959 prot_pool -> prot_P32674 in the cytosol. draw_prot_P32674, encoded by pflD.
- 32.4295 prot_pool -> prot_P32675 in the cytosol. draw_prot_P32675, encoded by pflC.
- 35.042 prot_pool -> prot_P32709 in the cytosol. draw_prot_P32709, encoded by nrfD.
- 33.8207 prot_pool -> prot_P32718 in the cytosol. draw_prot_P32718, encoded by alsK.
- D-Allose + ATP + 4.4803e-06 prot_P32718 -> H+ + ADP + D-Allose 6-phosphate in the cytosol. Allose kinase (No1), encoded by alsK.
- 26.109 prot_pool -> prot_P32719 in the cytosol. draw_prot_P32719, encoded by alsE.
- 34.3153 prot_pool -> prot_P32720 in the cytosol. draw_prot_P32720, encoded by alsC.
- D-Allose [periplasm] + ATP [cytosol] + H2O [cytosol] + 9.7466e-07 prot_P32720 [cytosol] + 9.7466e-07 prot_P32721 [cytosol] + 9.7466e-07 prot_P39265 [cytosol] -> H+ [cytosol] + D-Allose [cytosol] + ADP [cytosol] + Phosphate [cytosol]. D-allose transport via ABC system (periplasm) (No1), encoded by alsA and alsB and alsC.
- 9.7466e-07 prot_P32720 + 9.7466e-07 prot_P32721 + 9.7466e-07 prot_P39265 + pmet_RIBabcpp -> H+ + D-Ribose + ADP + Phosphate in the cytosol. D-ribose transport via ABC system (periplasm) (No3), encoded by alsB and alsC and alsA.
- 56.7444 prot_pool -> prot_P32721 in the cytosol. draw_prot_P32721, encoded by alsA.
- 43.3457 prot_pool -> prot_P33013 in the cytosol. draw_prot_P33013, encoded by dacD.
- 31.2591 prot_pool -> prot_P33018 in the cytosol. draw_prot_P33018, encoded by yeiG.
- 33.7477 prot_pool -> prot_P33022 in the cytosol. draw_prot_P33022, encoded by rihB.
- 32.9096 prot_pool -> prot_P33025 in the cytosol. draw_prot_P33025, encoded by psuG.
- 36.113 prot_pool -> prot_P33030 in the cytosol. draw_prot_P33030, encoded by yeiR.
- 104.376 prot_pool -> prot_P33195 in the cytosol. draw_prot_P33195, encoded by gcvP.
- 42.4334 prot_pool -> prot_P33221 in the cytosol. draw_prot_P33221, encoded by purT.
- 94.4551 prot_pool -> prot_P33225 in the cytosol. draw_prot_P33225, encoded by torA.
- 43.6062 prot_pool -> prot_P33226 in the cytosol. draw_prot_P33226, encoded by torC.
- 42.728 prot_pool -> prot_P33232 in the cytosol. draw_prot_P33232, encoded by lldD.
- 25.5144 prot_pool -> prot_P33359 in the cytosol. draw_prot_P33359, encoded by yehW.
- ATP [cytosol] + Choline [periplasm] + H2O [cytosol] + 9.7466e-07 prot_P33359 [cytosol] + 9.7466e-07 prot_P33360 [cytosol] + 9.7466e-07 prot_P33361 [cytosol] + 9.7466e-07 prot_P33362 [cytosol] -> H+ [cytosol] + Choline [cytosol] + ADP [cytosol] + Phosphate [cytosol]. Choline transport via ABC system (periplasm) (No1), encoded by yehX and yehW and osmF and yehY.
- 9.7466e-07 prot_P33359 + 9.7466e-07 prot_P33360 + 9.7466e-07 prot_P33361 + 9.7466e-07 prot_P33362 + pmet_GLYBabcpp -> H+ + Glycine betaine + ADP + Phosphate in the cytosol. Glycine betaine transport via ABC system (periplasm) (No1), encoded by osmF and yehX and yehY and yehW.
- 34.4243 prot_pool -> prot_P33360 in the cytosol. draw_prot_P33360, encoded by yehX.
- 41.1384 prot_pool -> prot_P33361 in the cytosol. draw_prot_P33361, encoded by yehY.
- 32.609 prot_pool -> prot_P33362 in the cytosol. draw_prot_P33362, encoded by osmF.
- 83.4593 prot_pool -> prot_P33363 in the cytosol. draw_prot_P33363, encoded by bglX.
- 73.042 prot_pool -> prot_P33570 in the cytosol. draw_prot_P33570, encoded by tktB.
- 58.7185 prot_pool -> prot_P33590 in the cytosol. draw_prot_P33590, encoded by nikA.
- 35.248 prot_pool -> prot_P33591 in the cytosol. draw_prot_P33591, encoded by nikB.
- 26.8203 prot_pool -> prot_P33593 in the cytosol. draw_prot_P33593, encoded by nikD.
- 29.7215 prot_pool -> prot_P33594 in the cytosol. draw_prot_P33594, encoded by nikE.
- 68.2355 prot_pool -> prot_P33599 in the cytosol. draw_prot_P33599, encoded by nuoC.
- 100.298 prot_pool -> prot_P33602 in the cytosol. draw_prot_P33602, encoded by nuoG.
- 66.4375 prot_pool -> prot_P33607 in the cytosol. draw_prot_P33607, encoded by nuoL.
- 23.0531 prot_pool -> prot_P33931 in the cytosol. draw_prot_P33931, encoded by ccmA.
- 31.8733 prot_pool -> prot_P33934 in the cytosol. draw_prot_P33934, encoded by napH.
- 93.0411 prot_pool -> prot_P33937 in the cytosol. draw_prot_P33937, encoded by napA.
- 60.2291 prot_pool -> prot_P33940 in the cytosol. draw_prot_P33940, encoded by mqo.
- 56.1765 prot_pool -> prot_P35340 in the cytosol. draw_prot_P35340, encoded by ahpF.
- 31.4118 prot_pool -> prot_P36548 in the cytosol. draw_prot_P36548, encoded by amiA.
- 34.3223 prot_pool -> prot_P36553 in the cytosol. draw_prot_P36553, encoded by hemF.
- 26.3855 prot_pool -> prot_P36561 in the cytosol. draw_prot_P36561, encoded by cobS.
- 36.9868 prot_pool -> prot_P36562 in the cytosol. draw_prot_P36562, encoded by cobT.
- 56.5558 prot_pool -> prot_P36649 in the cytosol. draw_prot_P36649, encoded by cueO.
- 61.7946 prot_pool -> prot_P36655 in the cytosol. draw_prot_P36655, encoded by dsbD.
- 51.0804 prot_pool -> prot_P36672 in the cytosol. draw_prot_P36672, encoded by treB.
- 93.4973 prot_pool -> prot_P36683 in the cytosol. draw_prot_P36683, encoded by acnB.
- 3.0717 prot_pool -> prot_P36937 in the cytosol. draw_prot_P36937, encoded by kdpF.
- 58.3604 prot_pool -> prot_P36938 in the cytosol. draw_prot_P36938, encoded by pgm.
- 21.7693 prot_pool -> prot_P37001 in the cytosol. draw_prot_P37001, encoded by pagP.
- 29.3667 prot_pool -> prot_P37028 in the cytosol. draw_prot_P37028, encoded by btuF.
- 31.9344 prot_pool -> prot_P37051 in the cytosol. draw_prot_P37051, encoded by purU.
- 46.1798 prot_pool -> prot_P37095 in the cytosol. draw_prot_P37095, encoded by pepB.
- 21.7484 prot_pool -> prot_P37128 in the cytosol. draw_prot_P37128, encoded by nudK.
- 36.4429 prot_pool -> prot_P37146 in the cytosol. draw_prot_P37146, encoded by nrdF.
- 43.6017 prot_pool -> prot_P37180 in the cytosol. draw_prot_P37180, encoded by hybB.
- 10.2219 prot_pool -> prot_P37188 in the cytosol. draw_prot_P37188, encoded by gatB.
- 31.6439 prot_pool -> prot_P37306 in the cytosol. draw_prot_P37306, encoded by ybcF.
- Ammonium + ATP + CO2 + 8.7078e-07 prot_P37306 -> 2 H+ + ADP + Carbamoyl phosphate in the cytosol. Carbamate kinase (No1), encoded by ybcF.
- 27.3639 prot_pool -> prot_P37329 in the cytosol. draw_prot_P37329, encoded by modA.
- 80.4879 prot_pool -> prot_P37330 in the cytosol. draw_prot_P37330, encoded by glcB.
- 46.0816 prot_pool -> prot_P37339 in the cytosol. draw_prot_P37339, encoded by lhgD.
- 51.4483 prot_pool -> prot_P37349 in the cytosol. draw_prot_P37349, encoded by dhaM.
- 16.0732 prot_pool -> prot_P37351 in the cytosol. draw_prot_P37351, encoded by rpiB.
- 50.1843 prot_pool -> prot_P37353 in the cytosol. draw_prot_P37353, encoded by menE.
- 27.6822 prot_pool -> prot_P37355 in the cytosol. draw_prot_P37355, encoded by menH.
- 35.7336 prot_pool -> prot_P37387 in the cytosol. draw_prot_P37387, encoded by xylF.
- 56.4699 prot_pool -> prot_P37388 in the cytosol. draw_prot_P37388, encoded by xylG.
- 33.3937 prot_pool -> prot_P37595 in the cytosol. draw_prot_P37595, encoded by iaaA.
- 41.4033 prot_pool -> prot_P37596 in the cytosol. draw_prot_P37596, encoded by norW.
- H+ + 2 Nitric oxide + NADH + 3.4464e-07 prot_P37596 + 3.4464e-07 prot_Q46877 -> NAD+ + Nitrous oxide + H2O in the cytosol. NADH:flavorubredoxin oxidoreductase (No1), encoded by norW and norV.
- 32.4092 prot_pool -> prot_P37610 in the cytosol. draw_prot_P37610, encoded by tauD.
- 76.8393 prot_pool -> prot_P37617 in the cytosol. draw_prot_P37617, encoded by zntA.
- 21.7677 prot_pool -> prot_P37623 in the cytosol. draw_prot_P37623, encoded by acpT.
- 29.601 prot_pool -> prot_P37646 in the cytosol. draw_prot_P37646, encoded by pdeH.
- 33.962 prot_pool -> prot_P37647 in the cytosol. draw_prot_P37647, encoded by kdgK.
- 63.8038 prot_pool -> prot_P37661 in the cytosol. draw_prot_P37661, encoded by eptB.
- 35.3952 prot_pool -> prot_P37666 in the cytosol. draw_prot_P37666, encoded by ghrB.
- H+ + 2,5-diketo-D-gluconate + NADPH + 9.2593e-10 prot_P37666 -> NADP + 5-Dehydro-D-gluconate in the cytosol. 2,5-diketo-D-gluconate reductase (NADPH) (No1), encoded by ghrB.
- H+ + 2,5-diketo-D-gluconate + NADH + 1.2626e-09 prot_P37666 -> NAD+ + 5-Dehydro-D-gluconate in the cytosol. 2,5-diketo-D-gluconate reductase (NADH) (No1), encoded by ghrB.
- 36.5725 prot_pool -> prot_P37672 in the cytosol. draw_prot_P37672, encoded by yiaK.
- H+ + 2,3-Dioxo-L-gulonate + NADH + 3.8052e-07 prot_P37672 -> NAD+ + 3-Dehydro-L-gulonate in the cytosol. 2,3 dioxo-L-gulonate reductase (No1), encoded by yiaK.
- ATP + 3-Dehydro-L-gulonate + 4.4803e-06 prot_P37677 -> 3-keto-L-gulonate-6-phosphate + H+ + ADP in the cytosol. 3-keto-L-gulonate kinase (No1), encoded by lyxK.
- 55.1544 prot_pool -> prot_P37677 in the cytosol. draw_prot_P37677, encoded by lyxK.
- 23.4446 prot_pool -> prot_P37678 in the cytosol. draw_prot_P37678, encoded by sgbH.
- 32.455 prot_pool -> prot_P37679 in the cytosol. draw_prot_P37679, encoded by sgbU.
- 25.5606 prot_pool -> prot_P37680 in the cytosol. draw_prot_P37680, encoded by sgbE.
- 56.3058 prot_pool -> prot_P37685 in the cytosol. draw_prot_P37685, encoded by aldB.
- 40.3511 prot_pool -> prot_P37686 in the cytosol. draw_prot_P37686, encoded by yiaY.
- 56.1934 prot_pool -> prot_P37689 in the cytosol. draw_prot_P37689, encoded by gpmM.
- 35.3525 prot_pool -> prot_P37691 in the cytosol. draw_prot_P37691, encoded by yibQ.
- 39.0419 prot_pool -> prot_P37692 in the cytosol. draw_prot_P37692, encoded by waaF.
- 32.6932 prot_pool -> prot_P37744 in the cytosol. draw_prot_P37744, encoded by rfbA.
- 21.2699 prot_pool -> prot_P37745 in the cytosol. draw_prot_P37745, encoded by rfbC.
- 42.9652 prot_pool -> prot_P37747 in the cytosol. draw_prot_P37747, encoded by glf.
- 44.7438 prot_pool -> prot_P37748 in the cytosol. draw_prot_P37748, encoded by wbbH.
- 37.7568 prot_pool -> prot_P37749 in the cytosol. draw_prot_P37749, encoded by wbbI.
- 21.6749 prot_pool -> prot_P37750 in the cytosol. draw_prot_P37750, encoded by wbbJ.
- 40.5578 prot_pool -> prot_P37759 in the cytosol. draw_prot_P37759, encoded by rfbB.
- 32.6937 prot_pool -> prot_P37760 in the cytosol. draw_prot_P37760, encoded by rfbD.
- 57.5617 prot_pool -> prot_P37766 in the cytosol. draw_prot_P37766, encoded by ydiF.
- 27.0698 prot_pool -> prot_P37769 in the cytosol. draw_prot_P37769, encoded by kduD.
- 34.9774 prot_pool -> prot_P37772 in the cytosol. draw_prot_P37772, encoded by yjfF.
- pmet_RIBabcpp + 9.7466e-07 prot_P37772 + 9.7466e-07 prot_P39325 + 9.7466e-07 prot_P39328 + 9.7466e-07 prot_Q6BEX0 -> H+ + D-Ribose + ADP + Phosphate in the cytosol. D-ribose transport via ABC system (periplasm) (No1), encoded by ytfT and ytfQ and ytfR and yjfF.
- 9.7466e-07 prot_P37772 [cytosol] + 9.7466e-07 prot_P39325 [cytosol] + 9.7466e-07 prot_P39328 [cytosol] + 9.7466e-07 prot_Q6BEX0 [cytosol] + pmet_GALabcpp [periplasm] -> H+ [cytosol] + ADP [cytosol] + Phosphate [cytosol] + D-Galactose [cytosol]. D-galactose transport via ABC system (periplasm) (No2), encoded by ytfQ and ytfT and ytfR and yjfF.
- 49.8737 prot_pool -> prot_P37773 in the cytosol. draw_prot_P37773, encoded by mpl.
- 27.6767 prot_pool -> prot_P37774 in the cytosol. draw_prot_P37774, encoded by tcyN.
- 27.7735 prot_pool -> prot_P37794 in the cytosol. draw_prot_P37794, encoded by chbG.
- 33.4198 prot_pool -> prot_P37902 in the cytosol. draw_prot_P37902, encoded by gltI.
- 47.1691 prot_pool -> prot_P37906 in the cytosol. draw_prot_P37906, encoded by puuB.
- 66.2692 prot_pool -> prot_P38038 in the cytosol. draw_prot_P38038, encoded by cysJ.
- 48.7642 prot_pool -> prot_P38051 in the cytosol. draw_prot_P38051, encoded by menF.
- 62.7589 prot_pool -> prot_P38135 in the cytosol. draw_prot_P38135, encoded by fadK.
- 23.9049 prot_pool -> prot_P38489 in the cytosol. draw_prot_P38489, encoded by nfsB.
- 3 H+ + NADPH + 6,7-Dihydropteridine + 1.3889e-05 prot_P38489 -> 5,6,7,8-tetrahydropteridine + NADP in the cytosol. Dihydropteridine reductase (No1), encoded by nfsB.
- 3 H+ + 6,7-Dihydropteridine + NADH + 9.9206e-07 prot_P38489 -> NAD+ + 5,6,7,8-tetrahydropteridine in the cytosol. Dihydropteridine reductase (NADH) (No1), encoded by nfsB.
- 53.5798 prot_pool -> prot_P39160 in the cytosol. draw_prot_P39160, encoded by uxuB.
- 33.7771 prot_pool -> prot_P39172 in the cytosol. draw_prot_P39172, encoded by znuA.
- 34.4108 prot_pool -> prot_P39176 in the cytosol. draw_prot_P39176, encoded by ldtA.
- 21.0039 prot_pool -> prot_P39208 in the cytosol. draw_prot_P39208, encoded by idnK.
- 32.9095 prot_pool -> prot_P39265 in the cytosol. draw_prot_P39265, encoded by alsB.
- 38.7494 prot_pool -> prot_P39280 in the cytosol. draw_prot_P39280, encoded by epmB.
- 39.1929 prot_pool -> prot_P39286 in the cytosol. draw_prot_P39286, encoded by rsgA.
- 1.8618e-07 prot_P39286 + pmet_NTP10 -> H+ + Phosphate + IDP in the cytosol. Nucleoside-triphosphatase (ITP) (No1), encoded by rsgA.
- ADP + IDP + 3.5476e-07 prot_P69441 -> ITP + AMP in the cytosol. Adentylate kinase (ITP) (reversible) (No1), encoded by adk.
- ITP + AMP + 2.9476e-07 prot_P69441 -> ADP + IDP in the cytosol. Adentylate kinase (ITP) (No1), encoded by adk.
- H2O + ITP + 2.753e-07 prot_P52061 -> H+ + IMP + Diphosphate in the cytosol. Nucleoside triphosphate pyrophosphorylase (itp) (No1), encoded by rdgB.
- H2O + ITP -> pmet_NTP10 in the cytosol. Nucleoside-triphosphatase (ITP) (arm), encoded by rsgA or yjjX.
- pmet_NTP10 + 1.8618e-07 prot_P39411 -> H+ + Phosphate + IDP in the cytosol. Nucleoside-triphosphatase (ITP) (No2), encoded by yjjX.
- 40.0603 prot_pool -> prot_P39300 in the cytosol. draw_prot_P39300, encoded by ulaG.
- 50.7371 prot_pool -> prot_P39301 in the cytosol. draw_prot_P39301, encoded by ulaA.
- 23.5779 prot_pool -> prot_P39304 in the cytosol. draw_prot_P39304, encoded by ulaD.
- 32.0064 prot_pool -> prot_P39305 in the cytosol. draw_prot_P39305, encoded by ulaE.
- 25.2775 prot_pool -> prot_P39306 in the cytosol. draw_prot_P39306, encoded by ulaF.
- 34.3443 prot_pool -> prot_P39325 in the cytosol. draw_prot_P39325, encoded by ytfQ.
- 35.6588 prot_pool -> prot_P39328 in the cytosol. draw_prot_P39328, encoded by ytfT.
- 37.1462 prot_pool -> prot_P39346 in the cytosol. draw_prot_P39346, encoded by idnD.
- 70.0164 prot_pool -> prot_P39358 in the cytosol. draw_prot_P39358, encoded by yjhG.
- 32.7214 prot_pool -> prot_P39359 in the cytosol. draw_prot_P39359, encoded by yjhH.
- 36.4476 prot_pool -> prot_P39400 in the cytosol. draw_prot_P39400, encoded by lgoD.
- NAD+ + L-Galactonate + 9.6451e-07 prot_P39400 -> H+ + D-Tagaturonate + NADH in the cytosol. L-galactonate oxidoreductase (No1), encoded by lgoD.
- 18.2125 prot_pool -> prot_P39411 in the cytosol. draw_prot_P39411, encoded by yjjX.
- XTP + H2O + 2.753e-07 prot_P39411 -> H+ + Phosphate + XDP in the cytosol. Nucleoside-triphosphatase (XTP) (No1), encoded by yjjX.
- DITP(4-) + H2O + 1.8618e-07 prot_P39411 -> H+ + Phosphate + DIDP; 2'-deoxyinosine-5'-diphosphate(3-) in the cytosol. Nucleoside-triphosphatase (dITP) (No1), encoded by yjjX.
- 35.3792 prot_pool -> prot_P39451 in the cytosol. draw_prot_P39451, encoded by adhP.
- 80.4782 prot_pool -> prot_P39452 in the cytosol. draw_prot_P39452, encoded by nrdE.
- 56.401 prot_pool -> prot_P39829 in the cytosol. draw_prot_P39829, encoded by garD.
- D-Galactarate + 1.2626e-05 prot_P39829 -> 5-Dehydro-4-deoxy-D-glucarate + H2O in the cytosol. Galactarate dehydratase (No1), encoded by garD.
- 27.2486 prot_pool -> prot_P39831 in the cytosol. draw_prot_P39831, encoded by ydfG.
- 27.7285 prot_pool -> prot_P39832 in the cytosol. draw_prot_P39832, encoded by znuB.
- 30.8472 prot_pool -> prot_P40191 in the cytosol. draw_prot_P40191, encoded by pdxK.
- Pyridoxamine + ATP + 0.00039683 prot_P40191 -> H+ + ADP + Pyridoxamine 5'-phosphate in the cytosol. Pyridoxamine kinase (No1), encoded by pdxK.
- 40.9016 prot_pool -> prot_P40874 in the cytosol. draw_prot_P40874, encoded by solA.
- O2 + H2O + Sarcosine + 2.2584e-07 prot_P40874 -> Formaldehyde + Glycine + Hydrogen peroxide in the cytosol. Sarcosine oxidase (No1), encoded by solA.
- O2 + N-Methyltryptophan + H2O + 2.2584e-07 prot_P40874 -> Formaldehyde + L-Tryptophan + Hydrogen peroxide in the cytosol. N-methyltryptophan oxidase (No1), encoded by solA.
- 40.2554 prot_pool -> prot_P41052 in the cytosol. draw_prot_P41052, encoded by mltB.
- 33.8226 prot_pool -> prot_P41409 in the cytosol. draw_prot_P41409, encoded by rihA.
- 49.6609 prot_pool -> prot_P42588 in the cytosol. draw_prot_P42588, encoded by patA.
- 54.0925 prot_pool -> prot_P42604 in the cytosol. draw_prot_P42604, encoded by uxaA.
- 48.5213 prot_pool -> prot_P42630 in the cytosol. draw_prot_P42630, encoded by tdcG.
- 85.9348 prot_pool -> prot_P42632 in the cytosol. draw_prot_P42632, encoded by tdcE.
- 21.4355 prot_pool -> prot_P43337 in the cytosol. draw_prot_P43337, encoded by nudL.
- 26.894 prot_pool -> prot_P43341 in the cytosol. draw_prot_P43341, encoded by lpxH.
- 35.1959 prot_pool -> prot_P45395 in the cytosol. draw_prot_P45395, encoded by kdsD.
- 29.6437 prot_pool -> prot_P45425 in the cytosol. draw_prot_P45425, encoded by nanK.
- 31.1687 prot_pool -> prot_P45541 in the cytosol. draw_prot_P45541, encoded by frlC.
- Psicoselysine + 1.2626e-08 prot_P45541 -> Fructoselysine in the cytosol. Fructoselysine 3-epimerase (No1), encoded by frlC.